46228.9 (emmamglass/ProbioticsAndWomensHealth): Methane metabolism
Organism: [Ruminococcus] lactaris
6 reactions and 9 genes.
The model file names no subsystems; reactions are grouped by the subsystem or pathway that their identifiers have in BiGG, VMH, KEGG or MetaCyc, so a group may be only a fragment of its pathway.
Identifiers like awo:Awo_c13400 are KEGG genes, often of other species, which seem to stand in for this genome's matching genes.

reaction | equation | compartment | EC | gene rule | PMID
Hydrogen:Coenzyme F420 Oxidoreductase | Coenzyme F420 + H2 + H+ <-> Reduced coenzyme F420 | cytosol | 1.12.98.1 | awo:Awo_c13400 | -
5,10-methylenetetrahydromethanopterin:glycine hydroxymethyltransferase | H4MPT + L-Serine <-> 5,10-Methylenetetrahydromethanopterin + H2O + Glycine | cytosol | 2.1.2.-, 2.1.2.1 | rto:RTO_17970 | -
Formate dehydrogenase (NADP+) | NADP + Formate -> NADPH + CO2 | cytosol | 1.17.1.10, 1.2.1.43 | psel:GM415_12865 | -
Fructose-Bisphosphate Aldolase, Putative | Glycerone-phosphate + Glyceraldehyde3-phosphate <-> D-fructose-1,6-bisphosphate | cytosol | 4.1.2.13 | rto:RTO_14410 | -
Phosphofructokinase | D-fructose-6-phosphate + ATP <-> D-fructose-1,6-bisphosphate + ADP + H+ | cytosol | 2.7.1.11 | rto:RTO_06820 or rto:RTO_02210 or rto:RTO_23100 | -
Fructose-1,6-Bisphosphatase, Putative / D-Fructose-1,6-Bisphosphate 1-Phosphohydrolase, Putative / Fbpase, Putative | H2O + D-fructose-1,6-bisphosphate <-> Phosphate + D-fructose-6-phosphate | cytosol | 3.1.3.11 | rto:RTO_25570 or rgn:RGna_17300 | -